# De Novo Triacylglycerol Biosynthesis TG(20:0/18:3(6Z,9Z,12Z)/20:2(11Z,14Z)) (SMP0033754, PW034656)

Organism: Homo sapiens
Category: Metabolite Pathway / Metabolic

## Steps
1. NADH + Dihydroxyacetone phosphate + Hydrogen Ion => NAD + Glycerol 3-phosphate; enzyme: Glycerol-3-phosphate dehydrogenase [NAD(+)], cytoplasmic (GPD1)
2. Eicosanoyl-CoA + Glycerol 3-phosphate => Coenzyme A + LPA(20:0/0:0); enzyme: Glycerol-3-phosphate acyltransferase 1, mitochondrial (GPAM)
3. LPA(20:0/0:0) + gamma-Linolenoyl-CoA => Coenzyme A + PA(20:0/18:3(6Z,9Z,12Z)); enzyme: 1-acyl-sn-glycerol-3-phosphate acyltransferase alpha (AGPAT1)
4. Water + PA(20:0/18:3(6Z,9Z,12Z)) => Phosphate + DG(20:0/18:3(6Z,9Z,12Z)/0:0); enzyme: Phosphatidate phosphatase LPIN1 (LPIN1)
5. Eicosadienoyl-CoA + DG(20:0/18:3(6Z,9Z,12Z)/0:0) => Coenzyme A + TG(20:0/18:3(6Z,9Z,12Z)/20:2(11Z,14Z)); enzyme: Diacylglycerol O-acyltransferase 1 (DGAT1)

## Linked pathways
Glycolysis via Dihydroxyacetone phosphate

## Proteins
Glycerol-3-phosphate acyltransferase 1, mitochondrial (GPAM, Q9HCL2); Glycerol-3-phosphate dehydrogenase [NAD(+)], cytoplasmic (GPD1, P21695); 1-acyl-sn-glycerol-3-phosphate acyltransferase alpha (AGPAT1, Q99943); Diacylglycerol O-acyltransferase 1 (DGAT1, O75907); Phosphatidate phosphatase LPIN1 (LPIN1, Q14693)

## Metabolites
Coenzyme A; DG(20:0/18:3(6Z,9Z,12Z)/0:0); Dihydroxyacetone phosphate; Eicosadienoyl-CoA; Eicosanoyl-CoA; Glycerol 3-phosphate; Hydrogen Ion; LPA(20:0/0:0); NAD; NADH; PA(20:0/18:3(6Z,9Z,12Z)); Phosphate; TG(20:0/18:3(6Z,9Z,12Z)/20:2(11Z,14Z)); Water; gamma-Linolenoyl-CoA

## Summary
A triglyceride (TG, triacylglycerol, TAG, or triacylglyceride) is an ester derived from glycerol and three fatty acids. Triglycerides are the main constituents of body fat in humans and other animals, as well as vegetable fat. They are also present in the blood to enable the bidirectional transference of adipose fat and blood glucose from the liver, and are a major component of human skin oils. (Wikipedia) De novo biosynthesis of triglycerides is also known as the phosphatidic acid pathway, and it is mainly associated with the liver and adipose tissue. All membrane-localized enzymes are coloured dark green in the image. First, dihydroxyacetone phosphate (or glycerone phosphate) from glycolysis is used by the cytosolic enzyme glycerol-3-phosphate dehydrogenase [NAD(+)] to synthesize sn-glycerol 3-phosphate. Second, the mitochondrial outer membrane enzyme glycerol-3-phosphate acyltransferase esterifies an acyl-group to the sn-1 position of sn-glycerol 3-phosphate to form 1-acyl-sn-glycerol 3-phosphate (lysophosphatidic acid or LPA). The next three steps are localized to the endoplasmic reticulum membrane. The enzyme 1-acyl-sn-glycerol-3-phosphate acyltransferase converts LPA into phosphatidic acid (1,2-diacyl-sn-glycerol 3-phosphate) by esterifying an acyl-group to the sn-2 position of the glycerol backbone. Next, magnesium-dependent phosphatidate phosphatase catalyzes the conversion of phosphatidic acid into diacylglycerol. Last, the enzyme diacylglycerol O-acyltransferase synthesizes triacylglycerol from diacylglycerol and a fatty acyl-CoA.

## References
PMID 18238778, PMID 21873652, PMID 16214399, PMID 8944226, PMID 24549054, PMID 7772607, PMID 14702039, PMID 17974005